no_parentheses (marichards/methanococcus): Acetoin, Butanediol Metabolism
Organism: an organism or community that the file does not name
3 reactions and 3 genes.

- H + ALCTT → CO2 + ACTN in the cytoplasm. 2-Acetolactate carboxy-lyase (EC 4.1.1.5), encoded by mmp0613.
- 2-Hydroxyethyl-ThPP + 2-Oxobutyrate ⇌ 2-Aceto-2-hydroxybutanoate + TPP in the cytoplasm. (S)-2-Aceto-2-hydroxybutanoate pyruvate-lyase (carboxylating) (EC 2.2.1.6), encoded by mmp0651 and mmp0650.
- ALCTT + TPP ⇌ Pyruvate + 2-Hydroxyethyl-ThPP in the cytoplasm. 2-Acetolactate pyruvate-lyase (carboxylating) (EC 2.2.1.6), encoded by mmp0651 and mmp0650.

Genes: mmp0613, mmp0651, mmp0650